1380768.3 (emmamglass/Bacterial_Pathogens_GENRE_Database): Purine metabolism
Organism: Campylobacter jejuni subsp. jejuni 00-2538
75 reactions and 78 genes.
The model file names no subsystems; reactions are grouped by the subsystem or pathway that their identifiers have in BiGG, VMH, KEGG or MetaCyc, so a group may be only a fragment of its pathway.
The model names genes by KEGG entries, such as cjej:N564_01123. These are probably homologs, not this organism's own genes.

- H2O + ATP -> Phosphate + ADP + H+ in the cytosol. 3.6.4.9-RXN (EC 3.6.1.15, 3.6.1.3, 3.6.1.5), encoded by cjej:N564_01123 or cjej:N564_01119 or csq:CSCA_1047 or aaxa:NCTC10138_00241.
- APS + PPi -> Sulfate + ATP in the cytosol. Sulfate Adenylyltransferase (EC 2.7.7.4), encoded by esa:ESA_00540 or cad:Curi_c25190 or bju:BJ6T_83700 or ccoi:YSU_00810 or cje:Cj1609 or nap:C3L23_08650 or taz:TREAZ_1731 or pmob:HG718_01310 or ant:Arnit_3091.
- ATP -> cAMP + PPi + H+ in the cytosol. Adenylate Cyclase, Nucleus (EC 4.6.1.1), encoded by noh:G5V57_28390 or sulr:B649_05835 or len:LEP3755_10520 or dto:TOL2_C40630 or lep:Lepto7376_4199 or fpf:DCC35_19885 or ter:Tery_3412.
- H2O + cAMP -> AMP + H+ in the cytosol. Adenosine 3',5'-Phosphate 5'-Nucleotidohydrolase, Nucleus (EC 3.1.4.17, 3.1.4.53), encoded by nbv:T478_0418.
- GTP -> cGMP + PPi + H+ in the cytosol. Guanylate Cyclase, Nucleus (EC 4.6.1.1, 4.6.1.2), encoded by noh:G5V57_28390 or sulr:B649_05835 or len:LEP3755_10520 or dto:TOL2_C40630 or lep:Lepto7376_4199 or fpf:DCC35_19885 or ter:Tery_3412.
- 5-Hydroxyisourate + H2O <-> 5-Hydroxy-2-oxo-4-ureido-2,5-dihydro-1H-imidazole-5-carboxylate + H+ in the cytosol. Hydroxyisourate Hydrolase (EC 3.5.2.17), encoded by cje:Cj0715.
- ADPribose + H2O -> AMP + 2 H+ + ribose-5-phosphate in the cytosol. Adp-Ribose Pyrophosphatase (EC 3.6.1.-, 3.6.1.13, 3.6.1.21), encoded by fgi:OP10G_3799.
- PPi -> ATP in the cytosol. AMP polynucleotidylexotransferase (EC 2.7.7.19, 2.7.7.48, 2.7.7.6), encoded by cjej:N564_00465 or cje:Cj0479 or cje:Cj1595 or cje:Cj1273c.
- PPi -> GTP in the cytosol. Gtp:Rna Guanylyltransferase (Dna-Directed) (EC 2.7.7.48, 2.7.7.6), encoded by cjej:N564_00465 or cje:Cj0479 or cje:Cj1595 or cje:Cj1273c.
- XppppX + H2O -> XMP + XTP + H+ in the cytosol. P1,P4-Bis(5'-nucleosyl)-tetraphosphate nucleotidohydrolase (EC 3.6.1.17), encoded by nox:C5F49_07400.
- H2O + NAD + IMP <-> NADH + H+ + XMP in the cytosol. IMP dehydrogenase (EC 1.1.1.205), encoded by net:Neut_2250 or cju:C8J_0999.
- ATP + NH3 + XMP -> PPi + AMP + 3 H+ + GMP in the cytosol. Gmp Synthetase (EC 6.3.4.1, 6.3.5.2), encoded by cje:Cj1248.
- H2O + GMP <-> Guanosine + Phosphate in the cytosol. 5'-AMP nucleotidase (EC 3.1.3.5), encoded by cje:Cj0293.
- H2O + Guanosine <-> Guanine + beta-D-Ribofuranose in the cytosol. Guanosine ribohydrolase (EC 3.2.2.1), encoded by cln:UPTC3659_1553.
- Guanine + PRPP -> PPi + H+ + GMP in the cytosol. Diphosphate 5-Phospho-Alpha-D-Ribosyltransferase (EC 2.4.2.22, 2.4.2.7, 2.4.2.8), encoded by cje:Cj1370 or syf:Synpcc7942_2454 or cje:Cj0927.
- ATP + H+ + GMP <-> ADP + GDP in the cytosol. Guanylate Kinase (EC 2.7.4.8), encoded by cjs:CJS3_1219.
- H2O + Inosine <-> HYXN + beta-D-Ribofuranose in the cytosol. Inosinase (EC 3.2.2.1, 3.2.2.2), encoded by cln:UPTC3659_1553.
- H2O + Adenosine <-> Adenine + beta-D-Ribofuranose in the cytosol. N-Ribosyladenine Ribohydrolase (EC 3.2.2.1, 3.2.2.7), encoded by cln:UPTC3659_1553.
- Adenine + PRPP -> PPi + AMP + H+ in the cytosol. ADENPRIBOSYLTRAN-RXN (EC 2.4.2.7, 2.4.2.8), encoded by syf:Synpcc7942_2454 or cje:Cj0927.
- H2O + AMP <-> alpha-D-Ribose 5-phosphate + Adenine in the cytosol. Amp Phosphoribohydrolase (EC 3.2.2.4), encoded by gni:GNIT_2476.
- H2O + ATP + L-Glutamine + XMP -> PPi + AMP + L-Glutamate + 3 H+ + GMP in the cytosol. GMP synthase (EC 6.3.5.2), encoded by cje:Cj1248.
- H2O + XMP -> Xanthosine + Phosphate in the cytosol. Xanthosine 5'-Phosphate Phosphohydrolase (EC 3.1.3.5), encoded by cje:Cj0293.
- H2O + Xanthosine <-> D-Ribose + XAN in the cytosol. RXN0-363 (EC 3.2.2.1, 3.2.2.8), encoded by cln:UPTC3659_1553.
- XAN + PRPP -> PPi + H+ + XMP in the cytosol. Xmp:Pyrophosphate Phosphoribosyltransferase (EC 2.4.2.22, 2.4.2.8), encoded by cje:Cj1370.
- XTP + H2O -> PPi + 2 H+ + XMP in the cytosol. XTP pyrophosphohydrolase (EC 3.6.1.-, 3.6.1.19, 3.6.1.66), encoded by cje:Cj1374c.
- GppppG + H2O -> GMP + GTP + H+ in the cytosol. Bis(5'-Nucleosyl)-Tetraphosphatase (Asymmetrical) (EC 3.6.1.17), encoded by nox:C5F49_07400.
- PPi -> dATP in the cytosol. Deoxyadenosine 5'-Triphosphate:Dna Deoxynucleotidyltransferase (Dna-Directed) (EC 2.7.7.7), encoded by cje:Cj0584 or neq:NEQ068 or cpo:COPRO5265_0458 or cje:Cj0452 or tsu:Tresu_0136 or cji:CJSA_1097 or sti:Sthe_0940 or rgn:RGna_12450 or cjej:N564_00002 or cje:Cj0338c or cje:Cj0718 or rag:B739_1498 or cjej:N564_00617.
- Phosphoenolpyruvate + H+ + dADP <-> Pyruvate + dATP in the cytosol. dATP:pyruvate 2-O-phosphotransferase (EC 2.7.1.40), encoded by cje:Cj0392c.
- GDP + Phosphoenolpyruvate + H+ <-> Pyruvate + GTP in the cytosol. GTP:pyruvate 2-O-phosphotransferase (EC 2.7.1.40), encoded by cje:Cj0392c.
- Phosphoenolpyruvate + H+ + dGDP <-> Pyruvate + dGTP in the cytosol. dATP:pyruvate O2-phosphotransferase (EC 2.7.1.40), encoded by cje:Cj0392c.
- ATP + dGDP <-> ADP + dGTP in the cytosol. Dgdp Phosphotransferase (EC 2.7.4.6), encoded by cje:Cj0332c.
- H2O + dGTP -> dGMP + PPi + 2 H+ in the cytosol. 2'-Deoxyguanosine 5'-triphosphate diphosphohydrolase (EC 3.6.1.-, 3.6.1.19), encoded by cje:Cj1374c.
- H2O + dGMP -> Deoxyguanosine + Phosphate in the cytosol. 2'-Deoxyguanosine 5'-monophosphate phosphohydrolase (EC 3.1.3.5), encoded by cje:Cj0293 or fsa:C5Q98_00870.
- ATP + H+ + dGMP <-> ADP + dGDP in the cytosol. Dgmp Phosphotransferase (EC 2.7.4.12, 2.7.4.8), encoded by cjs:CJS3_1219.
- GDP + trdrd <-> dGDP + H2O + trdox in the cytosol. 2'-Deoxyguanosine 5'-diphosphate:oxidized-thioredoxin (EC 1.17.4.1), encoded by cje:Cj0231c or cje:Cj0024.
- ADP + trdrd <-> dADP + H2O + trdox in the cytosol. 2'-Deoxyadenosine 5'-diphosphate:oxidized-thioredoxin (EC 1.17.4.1), encoded by cje:Cj0231c or cje:Cj0024.
- ATP + dADP <-> ADP + dATP in the cytosol. Dadp Phosphotransferase (EC 2.7.4.6), encoded by cje:Cj0332c.
- dAMP + ATP + H+ <-> ADP + dADP in the cytosol. Atp:Damp Phosphotransferase (EC 2.7.4.11, 2.7.4.3), encoded by cje:Cj0639c.
- PPi -> dGTP in the cytosol. Deoxyguanosine 5'-Triphosphate:Dna Deoxynucleotidyltransferase (Dna-Directed) (EC 2.7.7.7), encoded by cje:Cj0584 or neq:NEQ068 or cpo:COPRO5265_0458 or cje:Cj0452 or tsu:Tresu_0136 or cji:CJSA_1097 or sti:Sthe_0940 or rgn:RGna_12450 or cjej:N564_00002 or cje:Cj0338c or cje:Cj0718 or rag:B739_1498 or cjej:N564_00617.
- L-Glutamine + H2O + PRPP -> L-Glutamate + 5-Phosphoribosylamine + PPi + H+ in the cytosol. Glutamine Ribosylpyrophosphate 5-Phosphate Amidotransferase (EC 2.4.2.14), encoded by cje:Cj0196c.
- ATP + Glycine + 5-Phosphoribosylamine -> GAR + ADP + Phosphate + H+ in the cytosol. Phosphoribosylglycinamide Synthetase (EC 6.3.4.13), encoded by cje:Cj1250.
- 10-Formyltetrahydrofolate + GAR <-> H+ + Tetrahydrofolate + N-Formyl-GAR in the cytosol. Phosphoribosylglycinamide Formyltransferase (EC 2.1.2.2), encoded by cji:CJSA_0177.
- 10-Formyltetrahydrofolate + AICAR <-> FAICAR + Tetrahydrofolate in the cytosol. 10-Formyltetrahydrofolate:5'-phosphoribosyl-5-amino-4- (EC 2.1.2.3), encoded by cje:Cj0953c.
- FAICAR -> H2O + IMP in the cytosol. IMP 1,2-hydrolase (decyclizing) (EC 2.1.2.3, 3.5.4.10), encoded by cje:Cj0953c.
- H2O + IMP <-> Inosine + Phosphate in the cytosol. 5'-AMP nucleotidase (EC 3.1.3.5, 3.1.3.99), encoded by cje:Cj0293.
- GTP + L-Aspartate + IMP -> Phosphate + GDP + 2 H+ + Adenylosuccinate in the cytosol. ADENYLOSUCCINATE-SYNTHASE-RXN (EC 6.3.4.4), encoded by cje:Cj1498c.
- Adenylosuccinate <-> AMP + Fumarate in the cytosol. 6-N-(1,2-dicarboxyethyl)AMP AMP-lyase (EC 4.3.2.2), encoded by cje:Cj1394 or cje:Cj0023.
- SAICAR <-> Fumarate + AICAR in the cytosol. 6-N-(1,2-Dicarboxyethyl)Amp Amp-Lyase (EC 4.3.2.2), encoded by cje:Cj1394 or cje:Cj0023.
- N-Formyl-GAR + H2O + ATP + L-Glutamine -> 5'-Phosphoribosylformylglycinamidine + ADP + Phosphate + L-Glutamate + H+ in the cytosol. Phosphoribosylformylglycinamidine Synthase (EC 6.3.5.3), encoded by tnr:Thena_1233.
- ATP + 5'-Phosphoribosylformylglycinamidine <-> AIR + ADP + Phosphate + H+ in the cytosol. Phosphoribosylformylglycinamidine Cyclo-Ligase (EC 6.3.3.1), encoded by cje:Cj1529c.
- ATP + APS <-> 3-phosphoadenylylsulfate + ADP + H+ in the cytosol. Adenylylsulfate Kinase (EC 2.7.1.25), encoded by cad:Curi_c25190 or bju:BJ6T_83700 or taz:TREAZ_1731 or pmob:HG718_01310 or ave:Arcve_1017.
- ApppA + H2O -> ADP + AMP + H+ in the cytosol. Bis(5'-Adenosyl)-Triphosphatase (EC 3.6.1.29), encoded by kba:A0U89_01885.
- ATP + APS -> Sulfate + H+ + AppppA in the cytosol. APS:ATP adenylyltransferase (EC 2.7.7.53), encoded by cjb:BN148_0499 or mets:DK389_12320.
- AppppA + H2O <-> ATP + AMP + H+ in the cytosol. P1,P4-Bis(5'-Adenosyl)-Tetraphosphate Adenylohydrolase (EC 3.6.1.17, 3.6.1.61), encoded by nox:C5F49_07400.
- H2O + AppppA <-> 2 ADP in the cytosol. Bis(5'-Nucleosyl)-Tetraphosphatase (Symmetrical) (EC 3.6.1.41), encoded by agu:AS4_07790.
- ATP + ADP -> Phosphate + H+ + AppppA in the cytosol. ADP:ATP adenylyltransferase (EC 2.7.7.53), encoded by cjb:BN148_0499 or mets:DK389_12320.
- IDP + ATP <-> ITP + ADP in the cytosol. ATP:IDP phosphotransferase (EC 2.7.4.6), encoded by cje:Cj0332c.
- H2O + ITP -> IMP + PPi + 2 H+ in the cytosol. Inosine 5'-triphosphate pyrophosphohydrolase (EC 3.6.1.-, 3.6.1.19, 3.6.1.8), encoded by cje:Cj1374c.
- ->. ATP:ADP phosphatransferase, encoded by cje:Cj0332c. Closed in the default model.
- ATP + GDP <-> ADP + GTP in the cytosol. Gdp Phosphotransferase (EC 2.7.4.6), encoded by cje:Cj0332c.
- dIDP + ATP <-> dITP + ADP in the cytosol. Atp:Didp Phosphotransferase (EC 2.7.4.6), encoded by cje:Cj0332c.
- H2O + dITP -> dIMP + PPi + 2 H+ in the cytosol. 2'-Deoxyinosine-5'-triphosphate pyrophosphohydrolase (EC 3.6.1.-, 3.6.1.19), encoded by cje:Cj1374c.
- ATP + AMP + H+ <-> 2 ADP in the cytosol. Adenylokinase (EC 2.7.4.3), encoded by cje:Cj0639c.
- 5-Amino-4-imidazolecarboxyamide + PRPP -> AICAR + PPi + H+ in the cytosol. 1-(5'-Phosphoribosyl)-5-Amino-4-Imidazolecarboxamide:Pyrophosphate Phosphoribosyltransferase (EC 2.4.2.7), encoded by syf:Synpcc7942_2454 or cje:Cj0927.
- H2O + GTP -> PPi + 2 H+ + GMP in the cytosol. GTP diphosphohydrolase (diphosphate-forming) (EC 3.6.1.19, 3.6.1.8), encoded by cje:Cj1374c.
- ATP + GTP <-> AMP + 2 H+ + Guanosine 5'-triphosphate,3'-diphosphate in the cytosol. Gtp Diphosphokinase (EC 2.7.6.5), encoded by cje:Cj1272c.
- Guanosine 5'-triphosphate,3'-diphosphate + H2O -> Guanosine 3',5'-bis(diphosphate) + Phosphate + H+ in the cytosol. Guanosine-5'-Triphosphate,3'-Diphosphate Pyrophosphatase (EC 3.6.1.11, 3.6.1.40), encoded by cjej:N564_01200 or cji:CJSA_0327.
- H2O + Guanosine 3',5'-bis(diphosphate) -> PPi + GDP in the cytosol. Guanosine-3',5'-bis(diphosphate) 3'-pyrophosphohydrolase (EC 3.1.7.2), encoded by cje:Cj1272c.
- H2O + AMP -> Adenosine + Phosphate in the cytosol. 5'-Nucleotidase (EC 3.1.3.5), encoded by cje:Cj0293.
- 5'-Phosphoribosyl-4-carboxy-5-aminoimidazole -> 5-phosphoribosyl-5-carboxyaminoimidazole + H+ in the cytosol. 5-carboxyamino-1-(5-phospho-D-ribosyl)imidazole carboxymutase (EC 5.4.99.18), encoded by cje:Cj0702.
- ATP + L-Aspartate + 5'-Phosphoribosyl-4-carboxy-5-aminoimidazole -> ADP + Phosphate + 2 H+ + SAICAR in the cytosol. Phosphoribosylaminoimidazole-Succinocarboxamide Synthetase (EC 6.3.2.6), encoded by cje:Cj0512.
- Phosphate -> GDP in the cytosol. Polyribonucleotide:Phosphate Guanylyltransferase (EC 2.7.7.8), encoded by cje:Cj1253.
- Phosphate -> ADP in the cytosol. Polyribonucleotide:Phosphate Adenylyltransferase (EC 2.7.7.8), encoded by cje:Cj1253.
- H2O + dAMP -> Deoxyadenosine + Phosphate in the cytosol. 2'-Deoxyadenosine 5'-monophosphate phosphohydrolase (EC 3.1.3.5), encoded by cje:Cj0293 or fsa:C5Q98_00870.
- ATP + Deoxyadenosine <-> ADP + H+ + dAMP in the cytosol. ATP:deoxyadenosine 5'-phosphotransferase (EC 2.7.1.76), no gene assigned.

Genes: cjej:N564_01123, cjej:N564_01119, csq:CSCA_1047, aaxa:NCTC10138_00241, esa:ESA_00540, cad:Curi_c25190, bju:BJ6T_83700, ccoi:YSU_00810, cje:Cj1609, nap:C3L23_08650, taz:TREAZ_1731, pmob:HG718_01310, ant:Arnit_3091, noh:G5V57_28390, sulr:B649_05835, len:LEP3755_10520, dto:TOL2_C40630, lep:Lepto7376_4199, fpf:DCC35_19885, ter:Tery_3412, cje:Cj0715, fgi:OP10G_3799, cjej:N564_00465, cje:Cj0479, cje:Cj1595, cje:Cj1273c, nox:C5F49_07400, cje:Cj0584, neq:NEQ068, cpo:COPRO5265_0458, cje:Cj0452, tsu:Tresu_0136, cji:CJSA_1097, sti:Sthe_0940, rgn:RGna_12450, cjej:N564_00002, cje:Cj0338c, cje:Cj0718, rag:B739_1498, cjej:N564_00617, cje:Cj0196c, cje:Cj0231c, cje:Cj0024, ave:Arcve_1017, cje:Cj0392c, kba:A0U89_01885, tnr:Thena_1233, cjb:BN148_0499, mets:DK389_12320, cje:Cj0332c, agu:AS4_07790, cje:Cj1529c, cje:Cj0639c, cje:Cj1370, syf:Synpcc7942_2454, cje:Cj0927, cje:Cj1374c, cjej:N564_01200, cji:CJSA_0327, net:Neut_2250, cju:C8J_0999, cje:Cj1394, cje:Cj0023, cje:Cj1250, cje:Cj1248, cje:Cj1272c, cje:Cj0293, fsa:C5Q98_00870, gni:GNIT_2476, cje:Cj0702, cln:UPTC3659_1553, cjs:CJS3_1219, cji:CJSA_0177, nbv:T478_0418, cje:Cj0512, cje:Cj1498c, cje:Cj0953c, cje:Cj1253